Nitrogen metabolism in an organism or community that the file does not name
Subsystem of SRR9275086.asm1 (Gibbons-Lab/2021_microbiome_course_data), a genome-scale metabolic model of an organism or community that the file does not name. It holds 6 reactions and 5 genes.
The model file names no subsystems; reactions are grouped by the subsystem or pathway that their identifiers have in BiGG, VMH, KEGG or MetaCyc, so a group may be only a fragment of its pathway.

reaction | equation | compartment | EC | gene rule | PMID
Allantoinase | Allantoin + H2O => Allantoate + H+ | cytosol | 3.5.2.5 | k141_29_112 or k141_6_60 | -
Carboxylic acid dissociation | CO2 + H2O <=> Carbonic acid | cytosol | - | k141_47_31 | -
Nitrite Reductase (Ubiquinole-8, periplasm) | 2 H+ [periplasm] + Nitrite [periplasm] + 3 Ubiquinol-8 [cytosol] => 2 H2O [periplasm] + Ammonium [periplasm] + 3 Ubiquinone-8 [cytosol] | several | - | - | -
Ureidoglycolate hydrolase | H2O + 2 H+ + (-)-Ureidoglycolate => CO2 + Glyoxylate + 2 Ammonium | cytosol | 3.5.1.116, 3.5.3.19 | - | -
Glutamate dehydrogenase (NAD) | L-Glutamate + H2O + NAD+ <=> 2-Oxoglutarate + 2 H+ + NADH + Ammonia | cytosol | 1.4.1.2, 1.4.1.3, 1.4.1.4 | k141_47_27 | -
L-glutamate ferredoxin oxidoreductase | 2-Oxoglutarate + 2 Reduced ferredoxin + L-Glutamine + 2 H+ => 2 Oxidized ferredoxin + 2 L-Glutamate | cytosol | 1.4.7.1 | k141_29_99 | -

Genes: k141_29_112, k141_6_60, k141_47_27, k141_29_99, k141_47_31